# Porphyrin Metabolism (SMP0441040)

Organism: Escherichia coli O111:H- str. 11128
Category: Metabolite Pathway / Metabolic

## Description
The metabolism of porphyrin begins with with glutamic acid being processed by an ATP-driven glutamyl-tRNA synthetase by interacting with hydrogen ion and tRNA(Glu), resulting in amo, pyrophosphate and L-glutamyl-tRNA(Glu) Glutamic acid. Glutamic acid can be obtained as a result of L-glutamate metabolism pathway, glutamate / aspartate : H+ symporter GltP, glutamate:sodium symporter or a glutamate / aspartate ABC transporter . L-glutamyl-tRNA(Glu) Glutamic acid interacts with a NADPH glutamyl-tRNA reductase resulting in a NADP, a tRNA(Glu) and a (S)-4-amino-5-oxopentanoate. This compound interacts with a glutamate-1-semialdehyde aminotransferase resulting a 5-aminolevulinic acid. This compound interacts with a porphobilinogen synthase resulting in a hydrogen ion, water and porphobilinogen. The latter compound interacts with water resulting in hydroxymethylbilane synthase resulting in ammonium, and hydroxymethylbilane. Hydroxymethylbilane can either be dehydrated to produce uroporphyrinogen I or interact with a uroporphyrinogen III synthase resulting in a water molecule and a uroporphyrinogen III. Uroporphyrinogen I interacts with hydrogen ion through a uroporphyrinogen decarboxylase resulting in a carbon dioxide and a coproporphyrinogen I Uroporphyrinogen III can be metabolized into precorrin by interacting with a S-adenosylmethionine through a siroheme synthase resulting in hydrogen ion, an s-adenosylhomocysteine and a precorrin-1. On the other hand, Uroporphyrinogen III interacts with hydrogen ion through a uroporphyrinogen decarboxylase resulting in a carbon dioxide and a Coproporphyrinogen III. Precorrin-1 reacts with a S-adenosylmethionine through a siroheme synthase resulting in a S-adenosylhomocysteine and a Precorrin-2. The latter compound is processed by a NAD dependent uroporphyrin III C-methyltransferase [multifunctional] resulting in a NADH and a sirohydrochlorin. This compound then interacts with Fe 2+ uroporphyrin III C-methyltransferase [multifunctional] resulting in a hydrogen ion and a siroheme. The siroheme is then processed in sulfur metabolism pathway. Uroporphyrinogen III can be processed in anaerobic or aerobic condition. Anaerobic: Uroporphyrinogen III interacts with an oxygen molecule, a hydrogen ion through a coproporphyrinogen III oxidase resulting in water, carbon dioxide and protoporphyrinogen IX. The latter compound then interacts with an 3 oxygen molecule through a protoporphyrinogen oxidase resulting in 3 hydrogen peroxide and a Protoporphyrin IX Aerobic: Uroporphyrinogen III reacts with S-adenosylmethionine through a coproporphyrinogen III dehydrogenase resulting in carbon dioxide, 5-deoxyadenosine, L-methionine and protoporphyrinogen IX. The latter compound interacts with a meanquinone through a protoporphyrinogen oxidase resulting in protoporphyrin IX. The protoporphyrin IX interacts with Fe 2+ through a ferrochelatase resulting in a hydrogen ion and a ferroheme b. The ferroheme b can either be incorporated into the oxidative phosphorylation as a cofactor of the enzymes involved in that pathway or it can interact with hydrogen peroxide through a catalase HPII resulting in a heme D. Heme D can then be incorporated into the oxidative phosphyrlation pathway as a cofactor of the enzymes involved in that pathway. Ferroheme b can also interact with water and a farnesyl pyrophosphate through a heme O synthase resulting in a release of pyrophosphate and heme O. Heme O is then incorporated into the Oxidative phosphorylation pathway.

## References
PMID 3015933, PMID 2201777, PMID 9205837, PMID 2548996, PMID 2664455, PMID 1569081, PMID 2656410, PMID 2464127, PMID 9278503, PMID 3529035, PMID 3054815, PMID 1379743